Glycerophospholipid metabolism in Saccharomyces cerevisiae S288C
Subsystem of The Consensus Genome-Scale Metabolic Model of Yeast (hongzhonglu/digital_cell_course), a genome-scale metabolic model of Saccharomyces cerevisiae S288C. It holds 113 reactions and 22 genes.

reaction | equation | compartment | EC | gene rule | PMID
ethanolamine kinase | ATP + ethanolamine => ADP + H+ + O-phosphoethanolamine | cytoplasm | 2.7.1.32, 2.7.1.82 | EKI1 [YDR147W] or CKI1 [YLR133W] | 9506987
phosphoethanolamine cytidyltransferase | CTP + H+ + O-phosphoethanolamine => CDP-ethanolamine + diphosphate | cytoplasm | 2.7.7.14 | ECT1 [YGR007W] | -
glycerol-3-phosphate dehydrogenase (NAD) | dihydroxyacetone phosphate + H+ + NADH => glycerol 3-phosphate + NAD | mitochondrion | 1.1.1.8 | GPD2 [YOL059W] | -
PS synthase (1-18:1, 2-16:1), ER membrane | CDP-diacylglycerol (1-18:1, 2-16:1) + L-serine => 2 H+ + CMP + phosphatidyl-L-serine (1-18:1, 2-16:1) | endoplasmic reticulum membrane | 2.7.8.8 | CHO1 [YER026C] | 22345606
PS synthase (1-18:0, 2-18:1), ER membrane | CDP-diacylglycerol (1-18:0, 2-18:1) + L-serine => 2 H+ + CMP + phosphatidyl-L-serine (1-18:0, 2-18:1) | endoplasmic reticulum membrane | 2.7.8.8 | CHO1 [YER026C] | 22345606
PS synthase (1-18:1, 2-18:1), ER membrane | CDP-diacylglycerol (1-18:1, 2-18:1) + L-serine => 2 H+ + CMP + phosphatidyl-L-serine (1-18:1, 2-18:1) | endoplasmic reticulum membrane | 2.7.8.8 | CHO1 [YER026C] | 22345606
lysoPI acyltransferase (1-18:0, 2-16:1), ER membrane | stearoyl-CoA + sn-2-acyl-1-lysophosphatidylinositol (16:1) <=> CoA + 1-phosphatidyl-1D-myo-inositol (1-18:0, 2-16:1) | endoplasmic reticulum membrane | 2.3.-.- | CST26 [YBR042C] | 22345606
lysoPI acyltransferase (1-18:0, 2-18:1), ER membrane | stearoyl-CoA + sn-2-acyl-1-lysophosphatidylinositol (18:1) <=> CoA + 1-phosphatidyl-1D-myo-inositol (1-18:0, 2-18:1) | endoplasmic reticulum membrane | 2.3.-.- | CST26 [YBR042C] | 22345606
PS decarboxylase (1-16:0, 2-16:1), mitochondrial membrane | phosphatidyl-L-serine (1-16:0, 2-16:1) => CO2 + phosphatidylethanolamine (1-16:0, 2-16:1) | mitochondrial membrane | 4.1.1.65 | PSD1 [YNL169C] | 22345606
PS decarboxylase (1-16:1, 2-16:1), mitochondrial membrane | phosphatidyl-L-serine (1-16:1, 2-16:1) => CO2 + phosphatidylethanolamine (1-16:1, 2-16:1) | mitochondrial membrane | 4.1.1.65 | PSD1 [YNL169C] | 22345606
PS decarboxylase (1-18:0, 2-16:1), mitochondrial membrane | phosphatidyl-L-serine (1-18:0, 2-16:1) => CO2 + phosphatidylethanolamine (1-18:0, 2-16:1) | mitochondrial membrane | 4.1.1.65 | PSD1 [YNL169C] | 22345606
PS decarboxylase (1-18:1, 2-16:1), mitochondrial membrane | phosphatidyl-L-serine (1-18:1, 2-16:1) => CO2 + phosphatidylethanolamine (1-18:1, 2-16:1) | mitochondrial membrane | 4.1.1.65 | PSD1 [YNL169C] | 22345606
PS decarboxylase (1-16:0, 2-18:1), mitochondrial membrane | phosphatidyl-L-serine (1-16:0, 2-18:1) => CO2 + phosphatidylethanolamine (1-16:0, 2-18:1) | mitochondrial membrane | 4.1.1.65 | PSD1 [YNL169C] | 22345606
PS decarboxylase (1-16:1, 2-18:1), mitochondrial membrane | phosphatidyl-L-serine (1-16:1, 2-18:1) => CO2 + phosphatidylethanolamine (1-16:1, 2-18:1) | mitochondrial membrane | 4.1.1.65 | PSD1 [YNL169C] | 22345606
PS decarboxylase (1-18:0, 2-18:1), mitochondrial membrane | phosphatidyl-L-serine (1-18:0, 2-18:1) => CO2 + phosphatidylethanolamine (1-18:0, 2-18:1) | mitochondrial membrane | 4.1.1.65 | PSD1 [YNL169C] | 22345606
PS decarboxylase (1-18:1, 2-18:1), mitochondrial membrane | phosphatidyl-L-serine (1-18:1, 2-18:1) => CO2 + phosphatidylethanolamine (1-18:1, 2-18:1) | mitochondrial membrane | 4.1.1.65 | PSD1 [YNL169C] | 22345606
PE methyltransferase (1-16:0, 2-16:1), ER membrane | phosphatidylethanolamine (1-16:0, 2-16:1) + S-adenosyl-L-methionine => H+ + S-adenosyl-L-homocysteine + phosphatidyl-N-methylethanolamine (1-16:0, 2-16:1) | endoplasmic reticulum membrane | 2.1.1.17, 2.1.1.71 | CHO2 [YGR157W] or OPI3 [YJR073C] | 22345606
phosphatidyl-N-methylethanolamine methyltransferase (1-16:0, 2-16:1), ER membrane | S-adenosyl-L-methionine + phosphatidyl-N-methylethanolamine (1-16:0, 2-16:1) => H+ + S-adenosyl-L-homocysteine + phosphatidyl-N,N-dimethylethanolamine (1-16:0, 2-16:1) | endoplasmic reticulum membrane | 2.1.1.17, 2.1.1.71 | OPI3 [YJR073C] | 22345606
phosphatidyl-N,N-dimethylethanolamine methyltransferase (1-16:0, 2-16:1), ER membrane | S-adenosyl-L-methionine + phosphatidyl-N,N-dimethylethanolamine (1-16:0, 2-16:1) => H+ + S-adenosyl-L-homocysteine + phosphatidylcholine (1-16:0, 2-16:1) | endoplasmic reticulum membrane | 2.1.1.17, 2.1.1.71 | OPI3 [YJR073C] | 22345606
PE methyltransferase (1-16:1, 2-16:1), ER membrane | S-adenosyl-L-methionine + phosphatidylethanolamine (1-16:1, 2-16:1) => H+ + S-adenosyl-L-homocysteine + phosphatidyl-N-methylethanolamine (1-16:1, 2-16:1) | endoplasmic reticulum membrane | 2.1.1.17, 2.1.1.71 | CHO2 [YGR157W] or OPI3 [YJR073C] | 22345606
phosphatidyl-N-methylethanolamine methyltransferase (1-16:1, 2-16:1), ER membrane | S-adenosyl-L-methionine + phosphatidyl-N-methylethanolamine (1-16:1, 2-16:1) => H+ + S-adenosyl-L-homocysteine + phosphatidyl-N,N-dimethylethanolamine (1-16:1, 2-16:1) | endoplasmic reticulum membrane | 2.1.1.17, 2.1.1.71 | OPI3 [YJR073C] | 22345606
phosphatidyl-N,N-dimethylethanolamine methyltransferase (1-16:1, 2-16:1), ER membrane | S-adenosyl-L-methionine + phosphatidyl-N,N-dimethylethanolamine (1-16:1, 2-16:1) => H+ + S-adenosyl-L-homocysteine + phosphatidylcholine (1-16:1, 2-16:1) | endoplasmic reticulum membrane | 2.1.1.17, 2.1.1.71 | OPI3 [YJR073C] | 22345606
PE methyltransferase (1-18:0, 2-16:1), ER membrane | S-adenosyl-L-methionine + phosphatidylethanolamine (1-18:0, 2-16:1) => H+ + S-adenosyl-L-homocysteine + phosphatidyl-N-methylethanolamine (1-18:0, 2-16:1) | endoplasmic reticulum membrane | 2.1.1.17, 2.1.1.71 | CHO2 [YGR157W] or OPI3 [YJR073C] | 22345606
phosphatidyl-N-methylethanolamine methyltransferase (1-18:0, 2-16:1), ER membrane | S-adenosyl-L-methionine + phosphatidyl-N-methylethanolamine (1-18:0, 2-16:1) => H+ + S-adenosyl-L-homocysteine + phosphatidyl-N,N-dimethylethanolamine (1-18:0, 2-16:1) | endoplasmic reticulum membrane | 2.1.1.17, 2.1.1.71 | OPI3 [YJR073C] | 22345606
phosphatidyl-N,N-dimethylethanolamine methyltransferase (1-18:0, 2-16:1), ER membrane | S-adenosyl-L-methionine + phosphatidyl-N,N-dimethylethanolamine (1-18:0, 2-16:1) => H+ + S-adenosyl-L-homocysteine + phosphatidylcholine (1-18:0, 2-16:1) | endoplasmic reticulum membrane | 2.1.1.17, 2.1.1.71 | OPI3 [YJR073C] | 22345606
PE methyltransferase (1-18:1, 2-16:1), ER membrane | S-adenosyl-L-methionine + phosphatidylethanolamine (1-18:1, 2-16:1) => H+ + S-adenosyl-L-homocysteine + phosphatidyl-N-methylethanolamine (1-18:1, 2-16:1) | endoplasmic reticulum membrane | 2.1.1.17, 2.1.1.71 | CHO2 [YGR157W] or OPI3 [YJR073C] | 22345606
phosphatidyl-N-methylethanolamine methyltransferase (1-18:1, 2-16:1), ER membrane | S-adenosyl-L-methionine + phosphatidyl-N-methylethanolamine (1-18:1, 2-16:1) => H+ + S-adenosyl-L-homocysteine + phosphatidyl-N,N-dimethylethanolamine (1-18:1, 2-16:1) | endoplasmic reticulum membrane | 2.1.1.17, 2.1.1.71 | OPI3 [YJR073C] | 22345606
phosphatidyl-N,N-dimethylethanolamine methyltransferase (1-18:1, 2-16:1), ER membrane | S-adenosyl-L-methionine + phosphatidyl-N,N-dimethylethanolamine (1-18:1, 2-16:1) => H+ + S-adenosyl-L-homocysteine + phosphatidylcholine (1-18:1, 2-16:1) | endoplasmic reticulum membrane | 2.1.1.17, 2.1.1.71 | OPI3 [YJR073C] | 22345606
PE methyltransferase (1-16:0, 2-18:1), ER membrane | S-adenosyl-L-methionine + phosphatidylethanolamine (1-16:0, 2-18:1) => H+ + S-adenosyl-L-homocysteine + phosphatidyl-N-methylethanolamine (1-16:0, 2-18:1) | endoplasmic reticulum membrane | 2.1.1.17, 2.1.1.71 | CHO2 [YGR157W] or OPI3 [YJR073C] | 22345606
phosphatidyl-N-methylethanolamine methyltransferase (1-16:0, 2-18:1), ER membrane | S-adenosyl-L-methionine + phosphatidyl-N-methylethanolamine (1-16:0, 2-18:1) => H+ + S-adenosyl-L-homocysteine + phosphatidyl-N,N-dimethylethanolamine (1-16:0, 2-18:1) | endoplasmic reticulum membrane | 2.1.1.17, 2.1.1.71 | OPI3 [YJR073C] | 22345606
phosphatidyl-N,N-dimethylethanolamine methyltransferase (1-16:0, 2-18:1), ER membrane | S-adenosyl-L-methionine + phosphatidyl-N,N-dimethylethanolamine (1-16:0, 2-18:1) => H+ + S-adenosyl-L-homocysteine + phosphatidylcholine (1-16:0, 2-18:1) | endoplasmic reticulum membrane | 2.1.1.17, 2.1.1.71 | OPI3 [YJR073C] | 22345606
PE methyltransferase (1-16:1, 2-18:1), ER membrane | S-adenosyl-L-methionine + phosphatidylethanolamine (1-16:1, 2-18:1) => H+ + S-adenosyl-L-homocysteine + phosphatidyl-N-methylethanolamine (1-16:1, 2-18:1) | endoplasmic reticulum membrane | 2.1.1.17, 2.1.1.71 | CHO2 [YGR157W] or OPI3 [YJR073C] | 22345606
phosphatidyl-N-methylethanolamine methyltransferase (1-16:1, 2-18:1), ER membrane | S-adenosyl-L-methionine + phosphatidyl-N-methylethanolamine (1-16:1, 2-18:1) => H+ + S-adenosyl-L-homocysteine + phosphatidyl-N,N-dimethylethanolamine (1-16:1, 2-18:1) | endoplasmic reticulum membrane | 2.1.1.17, 2.1.1.71 | OPI3 [YJR073C] | 22345606
phosphatidyl-N,N-dimethylethanolamine methyltransferase (1-16:1, 2-18:1), ER membrane | S-adenosyl-L-methionine + phosphatidyl-N,N-dimethylethanolamine (1-16:1, 2-18:1) => H+ + S-adenosyl-L-homocysteine + phosphatidylcholine (1-16:1, 2-18:1) | endoplasmic reticulum membrane | 2.1.1.17, 2.1.1.71 | OPI3 [YJR073C] | 22345606
PE methyltransferase (1-18:0, 2-18:1), ER membrane | S-adenosyl-L-methionine + phosphatidylethanolamine (1-18:0, 2-18:1) => H+ + S-adenosyl-L-homocysteine + phosphatidyl-N-methylethanolamine (1-18:0, 2-18:1) | endoplasmic reticulum membrane | 2.1.1.17, 2.1.1.71 | CHO2 [YGR157W] or OPI3 [YJR073C] | 22345606
phosphatidyl-N-methylethanolamine methyltransferase (1-18:0, 2-18:1), ER membrane | S-adenosyl-L-methionine + phosphatidyl-N-methylethanolamine (1-18:0, 2-18:1) => H+ + S-adenosyl-L-homocysteine + phosphatidyl-N,N-dimethylethanolamine (1-18:0, 2-18:1) | endoplasmic reticulum membrane | 2.1.1.17, 2.1.1.71 | OPI3 [YJR073C] | 22345606
phosphatidyl-N,N-dimethylethanolamine methyltransferase (1-18:0, 2-18:1), ER membrane | S-adenosyl-L-methionine + phosphatidyl-N,N-dimethylethanolamine (1-18:0, 2-18:1) => H+ + S-adenosyl-L-homocysteine + phosphatidylcholine (1-18:0, 2-18:1) | endoplasmic reticulum membrane | 2.1.1.17, 2.1.1.71 | OPI3 [YJR073C] | 22345606
PE methyltransferase (1-18:1, 2-18:1), ER membrane | S-adenosyl-L-methionine + phosphatidylethanolamine (1-18:1, 2-18:1) => H+ + S-adenosyl-L-homocysteine + phosphatidyl-N-methylethanolamine (1-18:1, 2-18:1) | endoplasmic reticulum membrane | 2.1.1.17, 2.1.1.71 | CHO2 [YGR157W] or OPI3 [YJR073C] | 22345606
phosphatidyl-N-methylethanolamine methyltransferase (1-18:1, 2-18:1), ER membrane | S-adenosyl-L-methionine + phosphatidyl-N-methylethanolamine (1-18:1, 2-18:1) => H+ + S-adenosyl-L-homocysteine + phosphatidyl-N,N-dimethylethanolamine (1-18:1, 2-18:1) | endoplasmic reticulum membrane | 2.1.1.17, 2.1.1.71 | OPI3 [YJR073C] | 22345606
phosphatidyl-N,N-dimethylethanolamine methyltransferase (1-18:1, 2-18:1), ER membrane | S-adenosyl-L-methionine + phosphatidyl-N,N-dimethylethanolamine (1-18:1, 2-18:1) => H+ + S-adenosyl-L-homocysteine + phosphatidylcholine (1-18:1, 2-18:1) | endoplasmic reticulum membrane | 2.1.1.17, 2.1.1.71 | OPI3 [YJR073C] | 22345606
DAG kinase (1-16:0, 2-16:1), ER membrane | H+ + diglyceride (1-16:0, 2-16:1) + CTP => phosphatidate (1-16:0, 2-16:1) + CDP | endoplasmic reticulum membrane | 2.7.1.174 | DGK1 [YOR311C] | 22345606
CDP-diacylglycerol synthase (1-16:0, 2-16:1), ER membrane | H+ + phosphatidate (1-16:0, 2-16:1) + CTP <=> diphosphate + CDP-diacylglycerol (1-16:0, 2-16:1) | endoplasmic reticulum membrane | 2.7.7.41 | CDS1 [YBR029C] | 22345606
PS synthase (1-16:0, 2-16:1), ER membrane | CDP-diacylglycerol (1-16:0, 2-16:1) + L-serine => 2 H+ + CMP + phosphatidyl-L-serine (1-16:0, 2-16:1) | endoplasmic reticulum membrane | 2.7.8.8 | CHO1 [YER026C] | 22345606
DAG kinase (1-16:1, 2-16:1), ER membrane | H+ + diglyceride (1-16:1, 2-16:1) + CTP => phosphatidate (1-16:1, 2-16:1) + CDP | endoplasmic reticulum membrane | 2.7.1.174 | DGK1 [YOR311C] | 22345606
CDP-diacylglycerol synthase (1-16:1, 2-16:1), ER membrane | H+ + phosphatidate (1-16:1, 2-16:1) + CTP <=> diphosphate + CDP-diacylglycerol (1-16:1, 2-16:1) | endoplasmic reticulum membrane | 2.7.7.41 | CDS1 [YBR029C] | 22345606
PS synthase (1-16:1, 2-16:1), ER membrane | CDP-diacylglycerol (1-16:1, 2-16:1) + L-serine => 2 H+ + CMP + phosphatidyl-L-serine (1-16:1, 2-16:1) | endoplasmic reticulum membrane | 2.7.8.8 | CHO1 [YER026C] | 22345606
DAG kinase (1-18:0, 2-16:1), ER membrane | H+ + diglyceride (1-18:0, 2-16:1) + CTP => phosphatidate (1-18:0, 2-16:1) + CDP | endoplasmic reticulum membrane | 2.7.1.174 | DGK1 [YOR311C] | 22345606
CDP-diacylglycerol synthase (1-18:0, 2-16:1), ER membrane | H+ + phosphatidate (1-18:0, 2-16:1) + CTP <=> diphosphate + CDP-diacylglycerol (1-18:0, 2-16:1) | endoplasmic reticulum membrane | 2.7.7.41 | CDS1 [YBR029C] | 22345606
PS synthase (1-18:0, 2-16:1), ER membrane | CDP-diacylglycerol (1-18:0, 2-16:1) + L-serine => 2 H+ + CMP + phosphatidyl-L-serine (1-18:0, 2-16:1) | endoplasmic reticulum membrane | 2.7.8.8 | CHO1 [YER026C] | 22345606
DAG kinase (1-18:1, 2-16:1), ER membrane | H+ + diglyceride (1-18:1, 2-16:1) + CTP => phosphatidate (1-18:1, 2-16:1) + CDP | endoplasmic reticulum membrane | 2.7.1.174 | DGK1 [YOR311C] | 22345606
DAG kinase (1-16:0, 2-18:1), ER membrane | H+ + diglyceride (1-16:0, 2-18:1) + CTP => phosphatidate (1-16:0, 2-18:1) + CDP | endoplasmic reticulum membrane | 2.7.1.174 | DGK1 [YOR311C] | 22345606
CDP-diacylglycerol synthase (1-16:0, 2-18:1), ER membrane | H+ + phosphatidate (1-16:0, 2-18:1) + CTP <=> diphosphate + CDP-diacylglycerol (1-16:0, 2-18:1) | endoplasmic reticulum membrane | 2.7.7.41 | CDS1 [YBR029C] | 22345606
PS synthase (1-16:0, 2-18:1), ER membrane | CDP-diacylglycerol (1-16:0, 2-18:1) + L-serine => 2 H+ + CMP + phosphatidyl-L-serine (1-16:0, 2-18:1) | endoplasmic reticulum membrane | 2.7.8.8 | CHO1 [YER026C] | 22345606
DAG kinase (1-16:1, 2-18:1), ER membrane | H+ + diglyceride (1-16:1, 2-18:1) + CTP => phosphatidate (1-16:1, 2-18:1) + CDP | endoplasmic reticulum membrane | 2.7.1.174 | DGK1 [YOR311C] | 22345606
CDP-diacylglycerol synthase (1-16:1, 2-18:1), ER membrane | H+ + phosphatidate (1-16:1, 2-18:1) + CTP <=> diphosphate + CDP-diacylglycerol (1-16:1, 2-18:1) | endoplasmic reticulum membrane | 2.7.7.41 | CDS1 [YBR029C] | 22345606
PS synthase (1-16:1, 2-18:1), ER membrane | CDP-diacylglycerol (1-16:1, 2-18:1) + L-serine => 2 H+ + CMP + phosphatidyl-L-serine (1-16:1, 2-18:1) | endoplasmic reticulum membrane | 2.7.8.8 | CHO1 [YER026C] | 22345606
DAG kinase (1-18:0, 2-18:1), ER membrane | H+ + diglyceride (1-18:0, 2-18:1) + CTP => phosphatidate (1-18:0, 2-18:1) + CDP | endoplasmic reticulum membrane | 2.7.1.174 | DGK1 [YOR311C] | 22345606
DAG kinase (1-18:1, 2-18:1), ER membrane | H+ + diglyceride (1-18:1, 2-18:1) + CTP => phosphatidate (1-18:1, 2-18:1) + CDP | endoplasmic reticulum membrane | 2.7.1.174 | DGK1 [YOR311C] | 22345606
cholinephosphotransferase (1-16:0, 2-16:1), ER membrane | diglyceride (1-16:0, 2-16:1) + CDP-choline => H+ + CMP + phosphatidylcholine (1-16:0, 2-16:1) | endoplasmic reticulum membrane | 2.7.8.1, 2.7.8.2 | EPT1 [YHR123W] or CPT1 [YNL130C] | 22345606
cholinephosphotransferase (1-16:1, 2-16:1), ER membrane | diglyceride (1-16:1, 2-16:1) + CDP-choline => H+ + CMP + phosphatidylcholine (1-16:1, 2-16:1) | endoplasmic reticulum membrane | 2.7.8.1, 2.7.8.2 | EPT1 [YHR123W] or CPT1 [YNL130C] | 22345606
cholinephosphotransferase (1-18:0, 2-16:1), ER membrane | diglyceride (1-18:0, 2-16:1) + CDP-choline => H+ + CMP + phosphatidylcholine (1-18:0, 2-16:1) | endoplasmic reticulum membrane | 2.7.8.1, 2.7.8.2 | EPT1 [YHR123W] or CPT1 [YNL130C] | 22345606
cholinephosphotransferase (1-18:1, 2-16:1), ER membrane | diglyceride (1-18:1, 2-16:1) + CDP-choline => H+ + CMP + phosphatidylcholine (1-18:1, 2-16:1) | endoplasmic reticulum membrane | 2.7.8.1, 2.7.8.2 | EPT1 [YHR123W] or CPT1 [YNL130C] | 22345606
cholinephosphotransferase (1-16:0, 2-18:1), ER membrane | diglyceride (1-16:0, 2-18:1) + CDP-choline => H+ + CMP + phosphatidylcholine (1-16:0, 2-18:1) | endoplasmic reticulum membrane | 2.7.8.1, 2.7.8.2 | EPT1 [YHR123W] or CPT1 [YNL130C] | 22345606
cholinephosphotransferase (1-16:1, 2-18:1), ER membrane | diglyceride (1-16:1, 2-18:1) + CDP-choline => H+ + CMP + phosphatidylcholine (1-16:1, 2-18:1) | endoplasmic reticulum membrane | 2.7.8.1, 2.7.8.2 | EPT1 [YHR123W] or CPT1 [YNL130C] | 22345606
cholinephosphotransferase (1-18:0, 2-18:1), ER membrane | diglyceride (1-18:0, 2-18:1) + CDP-choline => H+ + CMP + phosphatidylcholine (1-18:0, 2-18:1) | endoplasmic reticulum membrane | 2.7.8.1, 2.7.8.2 | EPT1 [YHR123W] or CPT1 [YNL130C] | 22345606
cholinephosphotransferase (1-18:1, 2-18:1), ER membrane | diglyceride (1-18:1, 2-18:1) + CDP-choline => H+ + CMP + phosphatidylcholine (1-18:1, 2-18:1) | endoplasmic reticulum membrane | 2.7.8.1, 2.7.8.2 | EPT1 [YHR123W] or CPT1 [YNL130C] | 22345606
PGP phosphatase (1-16:0, 2-16:1), mitochondrial membrane | 3-(3-sn-phosphatidyl)-sn-glycerol 1-phosphate (1-16:0, 2-16:1) + H2O => 2 H+ + phosphatidylglycerol (1-16:0, 2-16:1) + phosphate | mitochondrial membrane | 3.1.3.27 | GEP4 [YHR100C] | 22345606
PGP phosphatase (1-16:1, 2-16:1), mitochondrial membrane | 3-(3-sn-phosphatidyl)-sn-glycerol 1-phosphate (1-16:1, 2-16:1) + H2O => 2 H+ + phosphate + phosphatidylglycerol (1-16:1, 2-16:1) | mitochondrial membrane | 3.1.3.27 | GEP4 [YHR100C] | 22345606
PGP phosphatase (1-18:0, 2-16:1), mitochondrial membrane | 3-(3-sn-phosphatidyl)-sn-glycerol 1-phosphate (1-18:0, 2-16:1) + H2O => 2 H+ + phosphate + phosphatidylglycerol (1-18:0, 2-16:1) | mitochondrial membrane | 3.1.3.27 | GEP4 [YHR100C] | 22345606
PGP phosphatase (1-18:1, 2-16:1), mitochondrial membrane | 3-(3-sn-phosphatidyl)-sn-glycerol 1-phosphate (1-18:1, 2-16:1) + H2O => 2 H+ + phosphate + phosphatidylglycerol (1-18:1, 2-16:1) | mitochondrial membrane | 3.1.3.27 | GEP4 [YHR100C] | 22345606
PGP phosphatase (1-16:0, 2-18:1), mitochondrial membrane | 3-(3-sn-phosphatidyl)-sn-glycerol 1-phosphate (1-16:0, 2-18:1) + H2O => 2 H+ + phosphate + phosphatidylglycerol (1-16:0, 2-18:1) | mitochondrial membrane | 3.1.3.27 | GEP4 [YHR100C] | 22345606
PGP phosphatase (1-16:1, 2-18:1), mitochondrial membrane | 3-(3-sn-phosphatidyl)-sn-glycerol 1-phosphate (1-16:1, 2-18:1) + H2O => 2 H+ + phosphate + phosphatidylglycerol (1-16:1, 2-18:1) | mitochondrial membrane | 3.1.3.27 | GEP4 [YHR100C] | 22345606
CL (1-16:0, 2-16:1, 3-16:0, 4-18:1) phospholipase (1-position), mitochondrial membrane | H2O + cardiolipin (1-16:0, 2-16:1, 3-16:0, 4-18:1) => H+ + palmitate + monolysocardiolipin (2-16:1, 3-16:0, 4-18:1) | mitochondrial membrane | 3.5.1.- | CLD1 [YGR110W] | 22345606
CL (1-16:1, 2-16:1, 3-16:0, 4-18:1) phospholipase (3-position), mitochondrial membrane | H2O + cardiolipin (1-16:1, 2-16:1, 3-16:0, 4-18:1) => H+ + palmitate + monolysocardiolipin (1-16:1, 2-16:1, 4-18:1) | mitochondrial membrane | 3.5.1.- | CLD1 [YGR110W] | 22345606
CL (1-18:1, 2-16:1, 3-16:0, 4-16:1) phospholipase (3-position), mitochondrial membrane | H2O + cardiolipin (1-18:1, 2-16:1, 3-16:0, 4-16:1) => H+ + palmitate + monolysocardiolipin (1-18:1, 2-16:1, 4-16:1) | mitochondrial membrane | 3.5.1.- | CLD1 [YGR110W] | 22345606
lysoPC acyltransferase (1-16:1, 2-16:1), mitochondrial membrane | 1-acylglycerophosphocholine (16:1) + palmitoleoyl-CoA(4-) => phosphatidylcholine (1-16:1, 2-16:1) + CoA | mitochondrial membrane | - | - | -
lysoPC acyltransferase (1-16:1, 2-18:1), mitochondrial membrane | 1-acylglycerophosphocholine (16:1) + oleoyl-CoA => phosphatidylcholine (1-16:1, 2-18:1) + CoA | mitochondrial membrane | - | - | -
lysoPC acyltransferase (1-18:0, 2-16:1), mitochondrial membrane | 1-acylglycerophosphocholine (18:0) + palmitoleoyl-CoA(4-) => phosphatidylcholine (1-18:0, 2-16:1) + CoA | mitochondrial membrane | - | - | -
lysoPC acyltransferase (1-18:0, 2-18:1), mitochondrial membrane | 1-acylglycerophosphocholine (18:0) + oleoyl-CoA => phosphatidylcholine (1-18:0, 2-18:1) + CoA | mitochondrial membrane | - | - | -
lysoPC acyltransferase (1-18:1, 2-16:1), mitochondrial membrane | 1-acylglycerophosphocholine (18:1) + palmitoleoyl-CoA(4-) => phosphatidylcholine (1-18:1, 2-16:1) + CoA | mitochondrial membrane | - | - | -
lysoPC acyltransferase (1-18:1, 2-18:1), mitochondrial membrane | 1-acylglycerophosphocholine (18:1) + oleoyl-CoA => phosphatidylcholine (1-18:1, 2-18:1) + CoA | mitochondrial membrane | - | - | -
LPC phospholipase B (16:0), ER membrane | H2O + 1-acylglycerophosphocholine (16:0) => H+ + palmitate + sn-glycero-3-phosphocholine | endoplasmic reticulum membrane | 3.1.1.5 | NTE1 [YML059C] | 22345606
PC phospholipase B (1-16:0, 2-16:1), cell envelope | phosphatidylcholine (1-16:0, 2-16:1) + H2O => H+ + 1-acylglycerophosphocholine (16:0) + palmitoleate | cell envelope | 3.1.1.5 | PLB1 [YMR008C] | 22345606
LPC phospholipase B (16:0), cell envelope | H2O + 1-acylglycerophosphocholine (16:0) => H+ + sn-glycero-3-phosphocholine + palmitate | cell envelope | 3.1.1.5 | PLB1 [YMR008C] | 22345606
PC phospholipase B (1-16:1, 2-16:1), cell envelope | H2O + phosphatidylcholine (1-16:1, 2-16:1) => H+ + palmitoleate + 1-acylglycerophosphocholine (16:1) | cell envelope | 3.1.1.5 | PLB1 [YMR008C] | 22345606
LPC phospholipase B (16:1), cell envelope | H2O + 1-acylglycerophosphocholine (16:1) => H+ + sn-glycero-3-phosphocholine + palmitoleate | cell envelope | 3.1.1.5 | PLB1 [YMR008C] | 22345606
PC phospholipase B (1-18:0, 2-16:1), cell envelope | H2O + phosphatidylcholine (1-18:0, 2-16:1) => H+ + palmitoleate + 1-acylglycerophosphocholine (18:0) | cell envelope | 3.1.1.5 | PLB1 [YMR008C] | 22345606
LPC phospholipase B (18:0), cell envelope | H2O + 1-acylglycerophosphocholine (18:0) => H+ + sn-glycero-3-phosphocholine + stearate | cell envelope | 3.1.1.5 | PLB1 [YMR008C] | 22345606
PC phospholipase B (1-18:1, 2-16:1), cell envelope | H2O + phosphatidylcholine (1-18:1, 2-16:1) => H+ + palmitoleate + 1-acylglycerophosphocholine (18:1) | cell envelope | 3.1.1.5 | PLB1 [YMR008C] | 22345606
LPC phospholipase B (18:1), cell envelope | H2O + 1-acylglycerophosphocholine (18:1) => H+ + sn-glycero-3-phosphocholine + oleate | cell envelope | 3.1.1.5 | PLB1 [YMR008C] | 22345606
PC phospholipase B (1-16:0, 2-18:1), cell envelope | H2O + phosphatidylcholine (1-16:0, 2-18:1) => H+ + 1-acylglycerophosphocholine (16:0) + oleate | cell envelope | 3.1.1.5 | PLB1 [YMR008C] | 22345606
PC phospholipase B (1-16:1, 2-18:1), cell envelope | H2O + phosphatidylcholine (1-16:1, 2-18:1) => H+ + 1-acylglycerophosphocholine (16:1) + oleate | cell envelope | 3.1.1.5 | PLB1 [YMR008C] | 22345606
PC phospholipase B (1-18:0, 2-18:1), cell envelope | H2O + phosphatidylcholine (1-18:0, 2-18:1) => H+ + 1-acylglycerophosphocholine (18:0) + oleate | cell envelope | 3.1.1.5 | PLB1 [YMR008C] | 22345606
PC phospholipase B (1-18:1, 2-18:1), cell envelope | H2O + phosphatidylcholine (1-18:1, 2-18:1) => H+ + 1-acylglycerophosphocholine (18:1) + oleate | cell envelope | 3.1.1.5 | PLB1 [YMR008C] | 22345606
PE phospholipase B (1-16:0, 2-16:1), cell envelope | H2O + phosphatidylethanolamine (1-16:0, 2-16:1) => H+ + palmitoleate + 1-acylglycerophosphoethanolamine (16:0) | cell envelope | 3.1.1.5 | PLB2 [YMR006C] or PLB1 [YMR008C] | 22345606
LPE phospholipase B (16:0), cell envelope | H2O + 1-acylglycerophosphoethanolamine (16:0) => H+ + palmitate + sn-glycero-3-phosphoethanolamine | cell envelope | 3.1.1.5 | PLB2 [YMR006C] or PLB1 [YMR008C] | 22345606
PE phospholipase B (1-16:1, 2-16:1), cell envelope | H2O + phosphatidylethanolamine (1-16:1, 2-16:1) => H+ + palmitoleate + 1-acylglycerophosphoethanolamine (16:1) | cell envelope | 3.1.1.5 | PLB2 [YMR006C] or PLB1 [YMR008C] | 22345606
LPE phospholipase B (16:1), cell envelope | H2O + 1-acylglycerophosphoethanolamine (16:1) => H+ + palmitoleate + sn-glycero-3-phosphoethanolamine | cell envelope | 3.1.1.5 | PLB2 [YMR006C] or PLB1 [YMR008C] | 22345606
PE phospholipase B (1-18:0, 2-16:1), cell envelope | H2O + phosphatidylethanolamine (1-18:0, 2-16:1) => H+ + palmitoleate + 1-acylglycerophosphoethanolamine (18:0) | cell envelope | 3.1.1.5 | PLB2 [YMR006C] or PLB1 [YMR008C] | 22345606
LPE phospholipase B (18:0), cell envelope | H2O + 1-acylglycerophosphoethanolamine (18:0) => H+ + stearate + sn-glycero-3-phosphoethanolamine | cell envelope | 3.1.1.5 | PLB2 [YMR006C] or PLB1 [YMR008C] | 22345606
PE phospholipase B (1-18:1, 2-16:1), cell envelope | H2O + phosphatidylethanolamine (1-18:1, 2-16:1) => H+ + palmitoleate + 1-acylglycerophosphoethanolamine (18:1) | cell envelope | 3.1.1.5 | PLB2 [YMR006C] or PLB1 [YMR008C] | 22345606
LPE phospholipase B (18:1), cell envelope | H2O + 1-acylglycerophosphoethanolamine (18:1) => H+ + oleate + sn-glycero-3-phosphoethanolamine | cell envelope | 3.1.1.5 | PLB2 [YMR006C] or PLB1 [YMR008C] | 22345606
PE phospholipase B (1-16:0, 2-18:1), cell envelope | H2O + phosphatidylethanolamine (1-16:0, 2-18:1) => H+ + oleate + 1-acylglycerophosphoethanolamine (16:0) | cell envelope | 3.1.1.5 | PLB2 [YMR006C] or PLB1 [YMR008C] | 22345606
PE phospholipase B (1-16:1, 2-18:1), cell envelope | H2O + phosphatidylethanolamine (1-16:1, 2-18:1) => H+ + oleate + 1-acylglycerophosphoethanolamine (16:1) | cell envelope | 3.1.1.5 | PLB2 [YMR006C] or PLB1 [YMR008C] | 22345606
PE phospholipase B (1-18:0, 2-18:1), cell envelope | H2O + phosphatidylethanolamine (1-18:0, 2-18:1) => H+ + oleate + 1-acylglycerophosphoethanolamine (18:0) | cell envelope | 3.1.1.5 | PLB2 [YMR006C] or PLB1 [YMR008C] | 22345606
PE phospholipase B (1-18:1, 2-18:1), cell envelope | H2O + phosphatidylethanolamine (1-18:1, 2-18:1) => H+ + oleate + 1-acylglycerophosphoethanolamine (18:1) | cell envelope | 3.1.1.5 | PLB2 [YMR006C] or PLB1 [YMR008C] | 22345606
PI phospholipase B (1-16:0, 2-18:1), cell envelope | 1-phosphatidyl-1D-myo-inositol (1-16:0, 2-18:1) + H2O => H+ + oleate + 1-acylglycerophosphoinositol (16:0) | cell envelope | 3.1.1.5 | PLB3 [YOL011W] | 22345606
PC phospholipase D (1-16:1, 2-16:1), cell envelope | H+ + H2O + phosphatidylcholine (1-16:1, 2-16:1) => choline + phosphatidate (1-16:1, 2-16:1) | cell envelope | 3.1.4.4 | SPO14 [YKR031C] | 22345606
Putative esterase YMR210W (EC 3.1.1.-) | H2O + 1-oleoyl-sn-glycerol => glycerol + H+ + oleate | cytoplasm | 3.1.1.- | MGL2 [YMR210W] | -
CL (1-18:0, 2-16:1, 3-18:1, 4-16:1) phospholipase (1-position), mitochondrial membrane | H2O + cardiolipin (1-18:0, 2-16:1, 3-18:1, 4-16:1) => H+ + monolysocardiolipin (2-16:1, 3-18:1, 4-16:1) + stearate | mitochondrial membrane | 3.5.1.- | CLD1 [YGR110W] | 22345606
MLCL (1-18:0, 2-16:1, 4-16:1):PC (1-16:0, 2-18:1) acyltransferase, mitochondrial membrane | monolysocardiolipin (1-18:0, 2-16:1, 4-16:1) + phosphatidylcholine (1-16:0, 2-18:1) <=> cardiolipin (1-18:0, 2-16:1, 3-18:1, 4-16:1) + 1-acylglycerophosphocholine (16:0) | mitochondrial membrane | 2.3.1.23 | TAZ1 [YPR140W] | 22345606
lysoPC acyltransferase (1-16:0, 2-16:1), mitochondrial membrane | 1-acylglycerophosphocholine (16:0) + palmitoleoyl-CoA(4-) => phosphatidylcholine (1-16:0, 2-16:1) + CoA | mitochondrial membrane | - | - | -
lysoPC acyltransferase (1-16:0, 2-18:1), mitochondrial membrane | 1-acylglycerophosphocholine (16:0) + oleoyl-CoA => phosphatidylcholine (1-16:0, 2-18:1) + CoA | mitochondrial membrane | - | - | -